Path2Models BMID000000141189: Glutathione metabolism
Organism: Chlamydia trachomatis serovar B (strain Jali20/OT)
4 reactions and 5 genes.
The model assigns no subsystems; reactions are grouped by the KEGG pathway of their KEGG reaction, so a group may be only a fragment of its pathway. Arrows are two-way because the pipeline did not curate directions.

1. 6-phospho-D-gluconate:NADP+ 2-oxidoreductase (decarboxylating), EC 1.1.1.-, 1.1.1.44
   CO(2) + D-ribulose 5-phosphate(2-) + NADPH ⇌ 6-phosphonatooxy-D-gluconate + NADP(+)  (intracellular)
   Genes: JALI_0621 or MetaCyc_GJU4_67_MONOMER

2. D-glucose-6-phosphate:NADP+ 1-oxidoreductase, EC 1.1.1.49
   H(+) + 6-O-phosphono-D-glucono-1,5-lactone + NADPH ⇌ NADP(+) + beta-D-glucose 6-phosphate(2-)  (intracellular)
   Genes: JALI_1791 or MetaCyc_GJU4_194_MONOMER

3. L-cysteinylglycine dipeptidase, EC 3.4.11.1, 3.4.11.2, 3.4.11.23, 3.4.13.-, 3.4.13.18, 3.4.13.3
   H2O + L-cysteinylglycine ⇌ glycine + L-cysteine zwitterion  (intracellular)
   Genes: JALI_0451

4. R04951, EC 3.4.11.1, 3.4.11.2, 3.4.11.23, 3.4.13.-
   H2O + R-S-Cysteinylglycine ⇌ S-alkyl-L-cysteine + glycine  (intracellular)
   Genes: JALI_0451